Cell Envelope Biosynthesis in an organism or community that the file does not name
Subsystem of WT_bin_22_pep (JianfengLiu1/Biohydrogen_GEMs_iMeta), a genome-scale metabolic model of an organism or community that the file does not name. It holds 29 reactions and 17 genes.
The model file names no subsystems; reactions are grouped by the subsystem or pathway that their identifiers have in BiGG, VMH, KEGG or MetaCyc, so a group may be only a fragment of its pathway.

reaction | equation | compartment | EC | gene rule | PMID
ALAALAr: D-alanine-D-alanine ligase (reversible) | 2 D-Alanine + ATP <-> ADP + D-Alanyl-D-alanine + H+ + Phosphate | cytosol | 6.3.2.4 | WT_bin_22_GM000291 | -
UGMDDS: UDP-N-acetylmuramoyl-L-alanyl-D-glutamyl-meso-2,6-diaminopimeloyl-D-alanyl-D-alanine synthetase | D-Alanyl-D-alanine + ATP + UDP-N-acetylmuramoyl-L-alanyl-D-gamma-glutamyl-meso-2,6-diaminopimelate -> ADP + H+ + Phosphate + UDP-N-acetylmuramoyl-L-alanyl-D-glutamyl-meso-2,6-diaminopimeloyl-D-alanyl-D-alanine | cytosol | 6.3.2.10 | WT_bin_22_GM001238 | -
PAPPT3: Phospho-N-acetylmuramoyl-pentapeptide-transferase (meso-2,6-diaminopimelate) | Undecaprenyl phosphate + UDP-N-acetylmuramoyl-L-alanyl-D-glutamyl-meso-2,6-diaminopimeloyl-D-alanyl-D-alanine -> Undecaprenyl-diphospho-N-acetylmuramoyl-L-alanyl-D-glutamyl-meso-2,6-diaminopimeloyl-D-alanyl-D-alanine + UMP | cytosol | 2.7.8.13 | WT_bin_22_GM001237 | -
UAGPT3: UDP-N-acetylglucosamine-N-acetylmuramyl-(pentapeptide)pyrophosphoryl-undecaprenol N-acetylglucosamine transferase | UDP-N-acetyl-D-glucosamine + Undecaprenyl-diphospho-N-acetylmuramoyl-L-alanyl-D-glutamyl-meso-2,6-diaminopimeloyl-D-alanyl-D-alanine -> H+ + Undecaprenyl-diphospho-N-acetylmuramoyl-(N-acetylglucosamine)-L-ala-D-glu-meso-2,6-diaminopimeloyl-D-ala-D-ala + UDP | cytosol | 2.4.1.227 | WT_bin_22_GM001234 | -
FACOAE181: Fatty-acid-CoA thioesterase (octadecenoate) | H2O + Octadecenoyl-CoA (n-C18:1CoA) -> CoA + H+ + Octadecenoate (n-C18:1) | cytosol | - | - | -
FACOAL100t2pp: Fatty-acid-CoA ligase (decanoate transport via vectoral Co-A coupling) | ATP [cytosol] + CoA [cytosol] + Decanoate (n-C10:0) [periplasm] + H+ [periplasm] -> AMP [cytosol] + Decanoyl-CoA (n-C10:0CoA) [cytosol] + H+ [cytosol] + Diphosphate [cytosol] | several | - | WT_bin_22_GM001343 | -
FACOAL120t2pp: Fatty-acid-CoA ligase (dodecanoate transport via vectoral Co-A coupling) | ATP [cytosol] + CoA [cytosol] + Dodecanoate (n-C12:0) [periplasm] + H+ [periplasm] -> AMP [cytosol] + Dodecanoyl-CoA (n-C12:0CoA) [cytosol] + H+ [cytosol] + Diphosphate [cytosol] | several | - | WT_bin_22_GM001343 | -
FACOAE120: Fatty-acid-CoA thioesterase (dodecanoate) | Dodecanoyl-CoA (n-C12:0CoA) + H2O -> CoA + Dodecanoate (n-C12:0) + H+ | cytosol | 3.1.2.2 | - | -
AACPS7: Acyl-[acyl-carrier-protein] synthetase  (n-C12:0) | Acyl carrier protein + ATP + Dodecanoate (n-C12:0) -> AMP + Dodecanoyl-ACP (n-C12:0ACP) + Diphosphate | cytosol | 6.2.1. | WT_bin_22_GM000115 | -
FACOAL140t2pp: Fatty-acid-CoA ligase (tetradecanoate transport via vectoral Co-A coupling) | ATP [cytosol] + CoA [cytosol] + H+ [periplasm] + Tetradecanoate (n-C14:0) [periplasm] -> AMP [cytosol] + H+ [cytosol] + Diphosphate [cytosol] + Tetradecanoyl-CoA (n-C14:0CoA) [cytosol] | several | - | WT_bin_22_GM001343 | -
FACOAL141t2pp: Fatty-acid-CoA ligase (tetradecenoate transport via vectoral Co-A coupling) | ATP [cytosol] + CoA [cytosol] + H+ [periplasm] + Tetradecenoate (n-C14:1) [periplasm] -> AMP [cytosol] + H+ [cytosol] + Diphosphate [cytosol] + Tetradecenoyl-CoA (n-C14:1CoA) [cytosol] | several | - | WT_bin_22_GM001343 | -
FACOAE141: Fatty-acid-CoA thioesterase (tetradecenoate) | H2O + Tetradecenoyl-CoA (n-C14:1CoA) -> CoA + H+ + Tetradecenoate (n-C14:1) | cytosol | - | - | -
AACPS2: Acyl-[acyl-carrier-protein] synthetase  (n-C14:1) | Acyl carrier protein + ATP + Tetradecenoate (n-C14:1) -> AMP + Diphosphate + Cis-tetradec-7-enoyl-[acyl-carrier protein] (n-C14:1) | cytosol | 6.2.1.20 | WT_bin_22_GM000115 | -
FACOAL161t2pp: Fatty-acid-CoA ligase (hexadecenoate transport via vectoral Co-A coupling) | ATP [cytosol] + CoA [cytosol] + H+ [periplasm] + Hexadecenoate (n-C16:1) [periplasm] -> AMP [cytosol] + H+ [cytosol] + Hexadecenoyl-CoA (n-C16:1CoA) [cytosol] + Diphosphate [cytosol] | several | - | WT_bin_22_GM001343 | -
FACOAE161: Fatty-acid-CoA thioesterase (hexadecenoate) | H2O + Hexadecenoyl-CoA (n-C16:1CoA) -> CoA + H+ + Hexadecenoate (n-C16:1) | cytosol | - | - | -
AACPS4: Acyl-[acyl-carrier-protein] synthetase  (n-C16:1) | Acyl carrier protein + ATP + Hexadecenoate (n-C16:1) -> AMP + Cis-hexadec-9-enoyl-[acyl-carrier protein] (n-C16:1) + Diphosphate | cytosol | - | WT_bin_22_GM000115 | -
G1PACT: Glucosamine-1-phosphate N-acetyltransferase | Acetyl-CoA + D-Glucosamine 1-phosphate -> N-Acetyl-D-glucosamine 1-phosphate + CoA + H+ | cytosol | 2.3.1.157, 2.3.1.4 | - | -
UAGDP: UDP-N-acetylglucosamine diphosphorylase | N-Acetyl-D-glucosamine 1-phosphate + H+ + UTP -> Diphosphate + UDP-N-acetyl-D-glucosamine | cytosol | 2.7.7.23 | - | -
GALUi: UTP-glucose-1-phosphate uridylyltransferase (irreversible) | D-Glucose 1-phosphate + H+ + UTP -> Diphosphate + UDPglucose | cytosol | 2.7.7.64, 2.7.7.9 | WT_bin_22_GM001034 | -
GF6PTA: Glutamine-fructose-6-phosphate transaminase | D-Fructose 6-phosphate + L-Glutamine -> D-Glucosamine 6-phosphate + L-Glutamate | cytosol | 2.6.1.16 | WT_bin_22_GM000507 | -
PGAMT: Phosphoglucosamine mutase | D-Glucosamine 1-phosphate <-> D-Glucosamine 6-phosphate | cytosol | 5.4.2.10 | WT_bin_22_GM000317 or WT_bin_22_GM000491 | -
GLUR: Glutamate racemase | D-Glutamate <-> L-Glutamate | cytosol | 5.1.1.3 | WT_bin_22_GM000865 | -
UAPGR: UDP-N-acetylenolpyruvoylglucosamine reductase | H+ + NADPH + UDP-N-acetyl-3-O-(1-carboxyvinyl)-D-glucosamine -> NADP+ + UDP-N-acetylmuramate | cytosol | 1.3.1.98 | WT_bin_22_GM000719 | -
UAMAS: UDP-N-acetylmuramoyl-L-alanine synthetase | L-Alanine + ATP + UDP-N-acetylmuramate -> ADP + H+ + Phosphate + UDP-N-acetylmuramoyl-L-alanine | cytosol | 6.3.2.8 | WT_bin_22_GM001233 | -
UAMAGS: UDP-N-acetylmuramoyl-L-alanyl-D-glutamate synthetase | ATP + D-Glutamate + UDP-N-acetylmuramoyl-L-alanine -> ADP + H+ + Phosphate + UDP-N-acetylmuramoyl-L-alanyl-D-glutamate | cytosol | 6.3.2.9 | WT_bin_22_GM001236 | -
UAAGDS: UDP-N-acetylmuramoyl-L-alanyl-D-glutamyl-meso-2,6-diaminopimelate synthetase | Meso-2,6-Diaminoheptanedioate + ATP + UDP-N-acetylmuramoyl-L-alanyl-D-glutamate -> ADP + H+ + Phosphate + UDP-N-acetylmuramoyl-L-alanyl-D-gamma-glutamyl-meso-2,6-diaminopimelate | cytosol | 6.3.2.13 | WT_bin_22_GM000849 | -
UDCPDP: Undecaprenyl-diphosphatase | H2O + Undecaprenyl diphosphate -> H+ + Phosphate + Undecaprenyl phosphate | cytosol | - | WT_bin_22_GM000918 | -
GDPMNP: GDP-mannose phyrophosphatase | GDP-D-mannose + H2O -> GMP + 2 H+ + D-Mannose 1-phosphate | cytosol | 3.6.1.-, 3.6.1.21 | - | -
MAN1PT2: Mannose-1-phosphate guanylyltransferase (GDP) | GDP + H+ + D-Mannose 1-phosphate -> GDP-D-mannose + Phosphate | cytosol | 2.7.7.22 | WT_bin_22_GM000239 | -